# Cardiolipin Biosynthesis CL(10:0/14:1(9Z)/18:0/18:0) (SMP0003815, PW004613)

Organism: Saccharomyces cerevisiae
Category: Metabolite Pathway / Metabolic

## Description
The biosynthesis of cardiolipin (CL) begins in the endoplasmic reticulum. Glycerone phosphate interacts with an NADPH resulting in the release of NADP and glycerol 3-phosphate. Glycerol 3-phosphate reacts with glycerol-3-phosphate O-acyltransferase resulting in the release of 1-acyl-sn-glycerol 3-phosphate (lysophosphatidic acid or LysoPA). The resulting compound reacts with an acyl-CoA via lysophosphatidate acyltransferase, resulting in the release of a phosphatidic acid (PA or 1,2-diacyl-sn-glycerol 3-phosphate). Phosphatidic acid is transported to the mitochondrial outer membrane. Once in, it gets transported into the mitochondrial inner membrane. The phosphatidic acid reacts with cytidine triphosphate through a phosphatidate cytidyltransferase resulting in the release of a CDP-diacylglycerol (CDP-DG). The resulting compound reacts with a glycerol 3-phosphate through a CDP-diacylglycerol-glycerol-3-phosphate 3-phosphatidyltransferase resulting in the release of cytidine monophosphate and phosphatidylglycerophosphate (PGP). PGP reacts with phosphatidylglycerophosphatase GEP4 resulting in the release of phosphatidylglycerol (PG). PG reacts with a CDP-DG through a cardiolipin synthase resulting in the release of CL and cytidine monophosphate. Cardiolipin remodelling begins with the removal of an acyl chain to form 1-monolysocardiolipin (1-MLCL) via the lipase Cld1p. This is followed by the enzyme Taz1p transferring an acyl chain from a phospholipid (e.g. phosphatidylcholine) to reform cardiolipin.

## Proteins
Glycerol-3-phosphate O-acyltransferase 2 (GPT2, P36148); Glycerol-3-phosphate O-acyltransferase 1 (SCT1, P32784); acyl-CoA:lyso-phospholipid acyltransferase (ALE1, Q08548); Probable 1-acyl-sn-glycerol-3-phosphate acyltransferase (SLC1, P33333); Lipase 4 (TGL4, P36165); Lysophosphatidic acid:oleoyl-CoA acyltransferase 1 (LOA1, Q06508); Lipase 5 (TGL5, Q12043); CDP-diacylglycerol--glycerol-3-phosphate 3-phosphatidyltransferase (PGS1, P25578); Phosphatidate cytidylyltransferase, mitochondrial (TAM41, P53230); Phosphatidylglycerophosphatase GEP4, mitochondrial (GEP4, P38812); Protein UPS1, mitochondrial (UPS1, Q05776); Mitochondrial distribution and morphology protein 34 (MDM34, P53083); Phosphatidate cytidylyltransferase (CDS1, P38221); Mitochondrial distribution and morphology protein 35 (MDM35, O60200); Maintenance of mitochondrial morphology protein 1 (MMM1, P41800); Mitochondrial distribution and morphology protein 10 (MDM10, P18409); Mitochondrial distribution and morphology protein 12 (MDM12, Q92328); Cardiolipin synthase (CMP-forming) (CRD1, Q07560); lipase Cldp1 (CENPK1137D_3078, N1P9W4); transacylase Taz1p (CENPK1137D_1833, N1NWI7)

## Metabolites
(2E)-Hexadecenoyl-CoA; 1-MLCL(0:0/10:0/14:1(9Z)/18:0); 1-palmitoylglycerol 3-phosphate; 2-MLCL(10:0/14:1(9Z)/18:0/0:0); CDP-DG(10:0/14:1(9Z)); CDP-DG(18:0/18:0); CL(10:0/14:1(9Z)/18:0/18:0); Coenzyme A; Cytidine monophosphate; Cytidine triphosphate; Glycerol 3-phosphate; Glycerone phosphate; Hydrogen Ion; NADP; NADPH; PA(10:0/14:1(9Z)); PG(16:0/16:0); PGP(16:0/16:0); Palmityl-CoA; Phosphate; Pyrophosphate; Water

## Steps
1. Hydrogen Ion + Glycerone phosphate + NADPH => NADP + Glycerol 3-phosphate
2. (2E)-Hexadecenoyl-CoA + Glycerol 3-phosphate => Coenzyme A + 1-palmitoylglycerol 3-phosphate; enzyme: Glycerol-3-phosphate O-acyltransferase (GPT2, SCT1)
3. Palmityl-CoA + 1-palmitoylglycerol 3-phosphate => Coenzyme A + PA(10:0/14:1(9Z)); enzyme: oleoyl-CoA: lysophosphatidate acyltransferase (LOA1, ALE1, TGL4, SLC1, TGL5)
4. Transport: PA(10:0/14:1(9Z)) [Endoplasmic Reticulum] => PA(10:0/14:1(9Z)) [Mitochondrial Outer Membrane]; transporter: ERMES COMPLEX (MMM1, MDM12, MDM10, MDM34)
5. Transport: PA(10:0/14:1(9Z)) [Mitochondrial Outer Membrane] => PA(10:0/14:1(9Z)) [Inner Membrane]; transporter: Ups1/Mdm35p heterodimer (UPS1, MDM35)
6. Cytidine triphosphate + PA(10:0/14:1(9Z)) + Hydrogen Ion => CDP-DG(10:0/14:1(9Z)) + Pyrophosphate; enzyme: Phosphatidate cytidylyltransferase (CDS1, TAM41); EC 2.7.7.41
7. CDP-DG(10:0/14:1(9Z)) + Glycerol 3-phosphate => Cytidine monophosphate + PGP(16:0/16:0) + Hydrogen Ion; enzyme: CDP-diacylglycerol--glycerol-3-phosphate 3-phosphatidyltransferase (PGS1); EC 2.7.8.5
8. Water + PGP(16:0/16:0) => PG(16:0/16:0) + Phosphate; enzyme: Phosphatidylglycerophosphatase GEP4, mitochondrial (GEP4); EC 3.1.3.27
9. PG(16:0/16:0) + CDP-DG(18:0/18:0) => Cytidine monophosphate + Hydrogen Ion + CL(10:0/14:1(9Z)/18:0/18:0); enzyme: Cardiolipin synthase (CMP-forming) (CRD1); EC 2.7.8.41
10. CL(10:0/14:1(9Z)/18:0/18:0) => CL(10:0/14:1(9Z)/18:0/18:0) (the change is not specified)
11. CL(10:0/14:1(9Z)/18:0/18:0) => 1-MLCL(0:0/10:0/14:1(9Z)/18:0); enzyme: lipase Cldp1 (CENPK1137D_3078)
12. 1-MLCL(0:0/10:0/14:1(9Z)/18:0) => 2-MLCL(10:0/14:1(9Z)/18:0/0:0)
13. 2-MLCL(10:0/14:1(9Z)/18:0/0:0) => 2-MLCL(10:0/14:1(9Z)/18:0/0:0) (the change is not specified)
14. 2-MLCL(10:0/14:1(9Z)/18:0/0:0) => CL(10:0/14:1(9Z)/18:0/18:0); enzyme: transacylase Taz1p (CENPK1137D_1833)

## References
PMID 8196651, PMID 7961476, PMID 15210723, PMID 7476212, PMID 8789261, PMID 9169874, PMID 11544256, PMID 8196765, PMID 24374639, PMID 7608137, PMID 1332308, PMID 8972579, PMID 8203164